AGORA2 Blautia nov ERR2230099: Cell wall biosynthesis
Organism: Blautia nov ERR2230099
29 reactions and 23 genes.

- N-Acetyl-beta-D-mannosaminyl-1,4-N-acetyl-D- glucosaminyldiphosphoundecaprenol + 45 CDPglycerol <=> 45 CMP + 45 H+ + Prenol-45n teichoic acid in the cytosol. CDP-glycerol polyglycerophosphate glycerophosphotransferase, encoded by unknown gene and ERR2230099.contigs.RAST.CDS.995.
- 45 D-alanine + 45 ATP + Prenol-45n teichoic acid => 45 AMP + 45 H2O + 45 Diphosphate + Prenol-45n teichoic acid-alanine substituted in the cytosol. D-alanine-polyphosphoribitol ligase, no gene assigned.
- Peptidoglycan polymer (n-1 subunits) + Prenol-45n teichoic acid-alanine substituted <=> glycerol teichoic acid (n=45), linked, D-ala substituted + Undecaprenyl phosphate in the cytosol. Teichoic acid D-alanine substituted export, encoded by (ERR2230099.contigs.RAST.CDS.2855 or ERR2230099.contigs.RAST.CDS.467) and ERR2230099.contigs.RAST.CDS.466.
- UDP-N-acetyl-alpha-D-glucosamine(2-) + Undecaprenyl phosphate => UMP + Undecaprenyl diphospho N-acetyl-glucosamine in the cytosol. UDP-N-acetylglucosamine:undecaprenylphosphate N-acetylglucosamine -1-phosphate transferase (EC 2.7.8.33), no gene assigned.
- H2O + 30 UDP-N-acetyl-D-galactosamine(2-) + 30 UDPglucose <=> minor teichoic acid (acetylgalactosamine glucose phosphate, n=30) + 30 UDP + 30 UMP in the cytosol. Minor teichoic acid synthesis (n=30), encoded by ERR2230099.contigs.RAST.CDS.1079 or ERR2230099.contigs.RAST.CDS.1082.
- UDP-N-acetylmuramoyl-L-alanyl-gamma-D-glutamyl-L-lysyl-D-alanyl-D-alanine + Undecaprenyl phosphate => Undecaprenyl-diphospho-N-acetylmuramoyl-L-alanyl-gamma-D-glutamyl-L-lysyl-D-alanyl-D-alanine + UMP in the cytosol. phospho-N-acetylmuramoyl-pentapeptide-transferase (gamma-glutamate) (EC 2.7.8.13), encoded by ERR2230099.contigs.RAST.CDS.1794.
- Undecaprenyl-diphospho-N-acetylmuramoyl-L-alanyl-gamma-D-glutamyl-L-lysyl-D-alanyl-D-alanine + UDP-N-acetyl-alpha-D-glucosamine(2-) => H+ + Undecaprenyl-diphospho-N-acetylmuramoyl-(N-acetylglucosamine)-L-alanyl-gamma-D-glutamyl-L-lysyl-D-alanyl-D-alanine + UDP in the cytosol. UDP-N-acetylglucosamine-N-acetylmuramyl-(pentapeptide)pyrophosphoryl-undecaprenol N-acetylglucosamine transferase (EC 2.4.1.227), encoded by ERR2230099.contigs.RAST.CDS.2537.
- ATP + Ammonium + Undecaprenyl-diphospho-N-acetylmuramoyl-(N-acetylglucosamine)-L-alanyl-gamma-D-glutamyl-L-lysyl-D-alanyl-D-alanine => ADP + H+ + phosphate + Undecaprenyl-diphospho-N-acetylmuramoyl-(N-acetylglucosamine)-L-alanyl-D-isoglutaminyl-L-lysyl-D-alanyl-D-alanine in the cytosol. glutamine synthetase (uaaGgla) (EC 6.3.1.2), encoded by ERR2230099.contigs.RAST.CDS.3667.
- Undecaprenyl phosphate + UDP-N-acetylmuramoyl-L-alanyl-D-glutamyl-meso-2,6-diaminopimeloyl-D-alanyl-D-alanine => Undecaprenyl-diphospho-N-acetylmuramoyl-L-alanyl-D-glutamyl-meso-2,6-diaminopimeloyl-D-alanyl-D-alanine + UMP in the cytosol. phospho-N-acetylmuramoyl-pentapeptide-transferase (meso-2,6-diaminopimelate) (EC 2.7.8.13), encoded by ERR2230099.contigs.RAST.CDS.1794.
- UDP-N-acetyl-alpha-D-glucosamine(2-) + Undecaprenyl-diphospho-N-acetylmuramoyl-L-alanyl-D-glutamyl-meso-2,6-diaminopimeloyl-D-alanyl-D-alanine => H+ + Undecaprenyl-diphospho-N-acetylmuramoyl-(N-acetylglucosamine)-L-ala-D-glu-meso-2,6-diaminopimeloyl-D-ala-D-ala + UDP in the cytosol. UDP-N-acetylglucosamine-N-acetylmuramyl-(pentapeptide)pyrophosphoryl-undecaprenol N-acetylglucosamine transferase (EC 2.4.1.227), encoded by ERR2230099.contigs.RAST.CDS.2537.
- ATP + Ammonium + Undecaprenyl-diphospho-N-acetylmuramoyl-(N-acetylglucosamine)-L-ala-D-glu-meso-2,6-diaminopimeloyl-D-ala-D-ala => ADP + H+ + phosphate + Undecaprenyl-diphospho-N-acetylmuramoyl-(N-acetylglucosamine)-L-alanyl-D-glutaminyl-meso-2,6-diaminopimeloyl-D-alanyl-D-alanine in the cytosol. glutamine synthetase (uaagmda) (EC 6.3.1.2), encoded by ERR2230099.contigs.RAST.CDS.3667.
- Peptidoglycan polymer (n-1 subunits) + H+ + Undecaprenyl-diphospho-N-acetylmuramoyl-(N-acetylglucosamine)-L-ala-D-glu-meso-2,6-diaminopimeloyl-D-ala-D-ala => Peptidoglycan polymer (n subunits) + CO2 + Undecaprenyl diphosphate in the cytosol. Peptidoglycan subunit synthesis, encoded by ERR2230099.contigs.RAST.CDS.477.
- H2O + Undecaprenyl diphosphate => H+ + phosphate + Undecaprenyl phosphate in the cytosol. undecaprenyl-diphosphatase (EC 3.6.1.27), encoded by ERR2230099.contigs.RAST.CDS.3306 or ERR2230099.contigs.RAST.CDS.680.
- Peptidoglycan polymer (n-1 subunits) + Prenol-45n teichoic acid-glucose substituted <=> glycerol teichoic acid (n=45), linked, glucose substituted + Undecaprenyl phosphate in the cytosol. Teichoic acid glucose substituted export, encoded by (ERR2230099.contigs.RAST.CDS.467 or ERR2230099.contigs.RAST.CDS.2855) and ERR2230099.contigs.RAST.CDS.466.
- Peptidoglycan polymer (n-1 subunits) + Prenol-45n teichoic acid <=> glycerol teichoic acid (n=45), linked, unsubstituted + Undecaprenyl phosphate in the cytosol. Teichoic acid unsubstituted export, encoded by ERR2230099.contigs.RAST.CDS.466 and (ERR2230099.contigs.RAST.CDS.2855 or ERR2230099.contigs.RAST.CDS.467).
- Prenol-45n teichoic acid + 45 UDPglucose <=> 45 H+ + Prenol-45n teichoic acid-glucose substituted + 45 UDP in the cytosol. Polyglycerol-phosphate alpha-glucosyltransferase, no gene assigned.
- Acetyl-CoA + D-Glucosamine 1-phosphate => N-Acetyl-D-glucosamine 1-phosphate + CoA + H+ in the cytosol. glucosamine-1-phosphate N-acetyltransferase (EC 2.3.1.157), encoded by unknown gene and ERR2230099.contigs.RAST.CDS.3696.
- ATP + Ammonium + Undecaprenyl-diphospho-N-acetylmuramoyl-(N-acetylglucosamine)-L-alanyl-D-glutamyl-L-lysyl-D-alanyl-D-alanine => ADP + H+ + phosphate + Undecaprenyl-diphospho-N-acetylmuramoyl-(N-acetylglucosamine)-L-alanyl-D-glutaminyl-L-lysyl-D-alanyl-D-alanine in the cytosol. glutamine synthetase (uaaAgld) (EC 6.3.1.2), encoded by ERR2230099.contigs.RAST.CDS.3667.
- Glycerol 3-phosphate + fa6coa,Iso-C16:0 CoA Isohexadecanoyl-CoA <=> 1-hexadecanoyl-sn-glycerol 3-phosphate + CoA in the cytosol. Hexadecanoyl(palmitoyl)-glycerol-3-phosphate O-acyltransferase, encoded by ERR2230099.contigs.RAST.CDS.1676 and ERR2230099.contigs.RAST.CDS.1619.
- D-Glucosamine 1-phosphate <=> D-Glucosamine 6-phosphate in the cytosol. phosphoglucosamine mutase (EC 5.4.2.10), encoded by ERR2230099.contigs.RAST.CDS.3536 or ERR2230099.contigs.RAST.CDS.1720.
- Glycerol 3-phosphate + Stearoyl-CoA (n-C18:0CoA) => 1-octadecanoyl-sn-glycerol 3-phosphate + CoA in the cytosol. Stearoyl-glycerol-3-phosphate O-acyltransferase, encoded by ERR2230099.contigs.RAST.CDS.1619 and ERR2230099.contigs.RAST.CDS.1676.
- Glycerol 3-phosphate + Tetradecanoyl-CoA (n-C14:0CoA) <=> 1-tetradecanoyl-sn-glycerol 3-phosphate + CoA in the cytosol. Tetradecanoyl-CoA(myristoyl)-glycerol-3-phosphate O-acyltransferase, encoded by ERR2230099.contigs.RAST.CDS.1676 and ERR2230099.contigs.RAST.CDS.1619.
- dTDP-4-dehydro-6-deoxy-alpha-D-glucose(2-) => dTDP-4-dehydro-6-deoxy-L-mannose(2-) in the cytosol. DTDP-4-Dehydrorhamnose 3, 5-Epimerase (EC 5.1.3.13), encoded by ERR2230099.contigs.RAST.CDS.465.
- H+ + NADPH + UDP-N-acetyl-3-O-(1-carboxyvinyl)-D-glucosamine => NADP+ + UDP-N-acetylmuramate in the cytosol. UDP-N-acetylenolpyruvoylglucosamine reductase (EC 1.1.1.158), encoded by ERR2230099.contigs.RAST.CDS.1926.
- L-alanine + ATP + UDP-N-acetylmuramate => ADP + H+ + phosphate + UDP-N-acetylmuramoyl-L-alanine in the cytosol. UDP-N-acetylmuramoyl-L-alanine synthetase (EC 6.3.2.8), encoded by ERR2230099.contigs.RAST.CDS.2519.
- ATP + D-Glutamate + UDP-N-acetylmuramoyl-L-alanine => ADP + H+ + phosphate + UDP-N-acetylmuramoyl-L-alanyl-D-glutamate in the cytosol. UDP-N-acetylmuramoyl-L-alanyl-D-glutamate synthetase (EC 6.3.2.9), encoded by ERR2230099.contigs.RAST.CDS.1795.
- meso-2,6-Diaminoheptanedioate + ATP + UDP-N-acetylmuramoyl-L-alanyl-D-glutamate => ADP + H+ + phosphate + UDP-N-acetylmuramoyl-L-alanyl-D-gamma-glutamyl-meso-2,6-diaminopimelate in the cytosol. UDP-N-acetylmuramoyl-L-alanyl-D-glutamyl-meso-2,6-diaminopimelate synthetase (EC 6.3.2.13), encoded by ERR2230099.contigs.RAST.CDS.1775.
- D-Alanyl-D-alanine + ATP + UDP-N-acetylmuramoyl-L-alanyl-D-gamma-glutamyl-meso-2,6-diaminopimelate => ADP + H+ + phosphate + UDP-N-acetylmuramoyl-L-alanyl-D-glutamyl-meso-2,6-diaminopimeloyl-D-alanyl-D-alanine in the cytosol. UDP-N-acetylmuramoyl-L-alanyl-D-glutamyl-meso-2,6-diaminopimeloyl-D-alanyl-D-alanine synthetase (EC 6.3.2.15), no gene assigned.
- Farnesyl diphosphate + 8 Isopentenyl diphosphate => 8 Diphosphate + Undecaprenyl diphosphate in the cytosol. Undecaprenyl diphosphate synthase (EC 2.5.1.31), encoded by ERR2230099.contigs.RAST.CDS.2283.

Genes: ERR2230099.contigs.RAST.CDS.995, ERR2230099.contigs.RAST.CDS.3696, ERR2230099.contigs.RAST.CDS.3667, ERR2230099.contigs.RAST.CDS.1676, ERR2230099.contigs.RAST.CDS.1619, ERR2230099.contigs.RAST.CDS.1794, ERR2230099.contigs.RAST.CDS.477, ERR2230099.contigs.RAST.CDS.3536, ERR2230099.contigs.RAST.CDS.1720, ERR2230099.contigs.RAST.CDS.465, ERR2230099.contigs.RAST.CDS.1079, ERR2230099.contigs.RAST.CDS.1082, ERR2230099.contigs.RAST.CDS.2855, ERR2230099.contigs.RAST.CDS.467, ERR2230099.contigs.RAST.CDS.466, ERR2230099.contigs.RAST.CDS.1775, ERR2230099.contigs.RAST.CDS.2537, ERR2230099.contigs.RAST.CDS.1795, ERR2230099.contigs.RAST.CDS.2519, ERR2230099.contigs.RAST.CDS.1926, ERR2230099.contigs.RAST.CDS.3306, ERR2230099.contigs.RAST.CDS.680, ERR2230099.contigs.RAST.CDS.2283